Metabolic pathways - Bacillus velezensis CAU B946 (part 5 of 8)
KEGG pathway baq01100
Organism: Bacillus velezensis CAU B946 (Prokaryotes > Bacteria > Bacilli > Bacillus)
The steps and any description are KEGG's general ones. This genome's genes are matched to them by orthology.

C1-unit interconversion, prokaryotes (module M00140, partly present)
2. 5,10-Methylenetetrahydrofolate <=> 5,10-Methenyltetrahydrofolate. 5,10-Methylenetetrahydrofolate + NADP+ <=> 5,10-Methenyltetrahydrofolate + NADPH (R01220, EC 1.5.1.5). Catalysed by methylenetetrahydrofolate dehydrogenase (NADP+) / methenyltetrahydrofolate cyclohydrolase: folD (BACAU_2277).
3. 5,10-Methenyltetrahydrofolate <=> 10-Formyltetrahydrofolate. 5,10-Methenyltetrahydrofolate + H2O <=> 10-Formyltetrahydrofolate + H+ (R01655, EC 3.5.4.9). Catalysed by methylenetetrahydrofolate dehydrogenase (NADP+) / methenyltetrahydrofolate cyclohydrolase: folD.
4. 10-Formyltetrahydrofolate <=> Tetrahydrofolate. Reaction R00943. No gene is listed for this step.

Isoleucine biosynthesis, pyruvate => 2-oxobutanoate (module M00535, partly present)
1. Pyruvate <=> (R)-2-Methylmalate. Reaction R07399. No gene is listed for this step.
2. (R)-2-Methylmalate <=> 2-Methylmaleate. (R)-2-Methylmalate <=> 2-Methylmaleate + H2O (R03896, EC 4.2.1.35). Catalysed by 3-isopropylmalate/(R)-2-methylmalate dehydratase large subunit: leuC; 3-isopropylmalate/(R)-2-methylmalate dehydratase small subunit: leuD.
3. 2-Methylmaleate <=> D-erythro-3-Methylmalate. 2-Methylmaleate + H2O <=> D-erythro-3-Methylmalate (R03898, EC 4.2.1.35). Catalysed by 3-isopropylmalate/(R)-2-methylmalate dehydratase large subunit: leuC; 3-isopropylmalate/(R)-2-methylmalate dehydratase small subunit: leuD.
4. D-erythro-3-Methylmalate <=> 2-Oxobutanoate. 2-Oxobutanoate + CO2 + NADH + H+ <=> D-erythro-3-Methylmalate + NAD+ (R00994, EC 1.1.1.85). Catalysed by 3-isopropylmalate dehydrogenase: leuB.

Assimilatory nitrate reduction, nitrate => ammonia (module M00531, partly present)
1. Nitrate <=> Nitrite. Nitrite + Acceptor + H2O <=> Nitrate + Reduced acceptor (R00798, EC 1.7.99.-). Catalysed by nitrate reductase / nitrite oxidoreductase, alpha subunit: narG (BACAU_3477); nitrate reductase / nitrite oxidoreductase, beta subunit: narH (BACAU_3476); nitrate reductase gamma subunit: narI (BACAU_3474).
2. Nitrite <=> Ammonia. Ammonia + 3 NAD+ + 2 H2O <=> Nitrite + 3 NADH + 3 H+ (R00787, EC 1.7.1.4). Catalysed by nitrite reductase [NAD(P)H] small subunit: nasE (BACAU_0293); nitrite reductase [NAD(P)H] large subunit: nasB (BACAU_0294). Alternatively: Ammonia + 3 NADP+ + 2 H2O <=> Nitrite + 3 NADPH + 3 H+ (R00789, EC 1.7.1.4). Catalysed by nitrite reductase [NAD(P)H] small subunit: nasE; nitrite reductase [NAD(P)H] large subunit: nasB.

Acylglycerol degradation (module M00098, partly present)
1. Triacylglycerol <=> 1,2-Diacyl-sn-glycerol. Triacylglycerol + H2O <=> 1,2-Diacyl-sn-glycerol + Fatty acid (R02250, EC 3.1.1.3). Catalysed by triacylglycerol lipase: lip (BACAU_0242).
2. 1,2-Diacyl-sn-glycerol <=> 1-Acylglycerol. 1,2-Diacyl-sn-glycerol + H2O <=> 1-Acylglycerol + Fatty acid (R02687, EC 3.1.1.3). Catalysed by triacylglycerol lipase: lip.
3. 1-Acylglycerol <=> Glycerol. Reaction R01351. No gene is listed for this step.

Guanine ribonucleotide degradation, GMP => Urate (module M00959, partly present)
1. GMP <=> Guanosine. GMP + H2O <=> Guanosine + Orthophosphate (R01227, EC 3.1.3.5). Catalysed by 5'-nucleotidase: yhcR, yunD; 2',3'-cyclic-nucleotide 2'-phosphodiesterase / 3'-nucleotidase / 5'-nucleotidase: yfkN.
2. Guanosine <=> Guanine. Guanosine + Orthophosphate <=> Guanine + alpha-D-Ribose 1-phosphate (R02147, EC 2.4.2.1). Catalysed by purine-nucleoside phosphorylase: punA; purine-nucleoside phosphorylase: deoD; purine-nucleoside/S-methyl-5'-thioadenosine phosphorylase / adenosine deaminase: ylmD.
3. Guanine <=> Xanthine. Reaction R01676. No gene is listed for this step.
4. Xanthine <=> Urate. Reaction R02103 or R02107. No gene is listed for this step.

CDP-Abe biosynthesis, Glc-1P => CDP-Abe (module M01030, partly present)
1. D-Glucose 1-phosphate <=> CDP-glucose. CTP + D-Glucose 1-phosphate <=> Diphosphate + CDP-glucose (R00956, EC 2.7.7.33). Catalysed by glucose-1-phosphate cytidylyltransferase: yfnH (BACAU_0720).
2. CDP-glucose <=> CDP-4-dehydro-6-deoxy-D-glucose. CDP-glucose <=> CDP-4-dehydro-6-deoxy-D-glucose + H2O (R02426, EC 4.2.1.45). Catalysed by CDP-glucose 4,6-dehydratase: yfnG (BACAU_0721).
3. CDP-4-dehydro-6-deoxy-D-glucose <=> CDP-4-dehydro-3,6-dideoxy-D-glucose. Reaction R03391 or R03392. No gene is listed for this step.
4. CDP-4-dehydro-3,6-dideoxy-D-glucose <=> CDP-abequose. Reaction R08711. No gene is listed for this step.

Further reactions
* Propenoyl-CoA <=> Propanoyl-CoA. Propanoyl-CoA + NADP+ <=> Propenoyl-CoA + NADPH + H+ (R00919, EC 1.3.1.-). Catalysed by acrylyl-CoA reductase (NADPH): yhfP (BACAU_0544).
* Propanoyl-CoA <=> (S)-Methylmalonyl-CoA. ATP + Propanoyl-CoA + HCO3- <=> ADP + Orthophosphate + (S)-Methylmalonyl-CoA (R01859, EC 6.4.1.3). Catalysed by propionyl-CoA carboxylase beta subunit: yqjD (BACAU_2235).
* (S)-Methylmalonyl-CoA <=> (R)-Methylmalonyl-CoA. (R)-Methylmalonyl-CoA <=> (S)-Methylmalonyl-CoA (R02765, EC 5.1.99.1). Catalysed by methylmalonyl-CoA/ethylmalonyl-CoA epimerase: yqjC (BACAU_2236).
* Catechol <=> 2-Hydroxymuconate semialdehyde. Catechol + Oxygen <=> 2-Hydroxymuconate semialdehyde (R00816, EC 1.13.11.2). Catalysed by catechol 2,3-dioxygenase: yfiE (BACAU_0818).
* 2-Hydroxymuconate <=> gamma-Oxalocrotonate (R03966, EC 5.3.2.6). Catalysed by 4-oxalocrotonate tautomerase: ywhB (BACAU_3496).
* 4-Methylcatechol <=> 2-Hydroxy-5-methyl-cis,cis-muconic semialdehyde. 4-Methylcatechol + Oxygen <=> 2-Hydroxy-5-methyl-cis,cis-muconic semialdehyde (R05295, EC 1.13.11.2). Catalysed by catechol 2,3-dioxygenase: yfiE.
* 2-Hydroxy-5-methyl-cis,cis-muconate <=> 2-Oxo-5-methyl-cis-muconate (R05389, EC 5.3.2.6). Catalysed by 4-oxalocrotonate tautomerase: ywhB.
* 3-Oxo-OPC8-CoA <=> OPC6-CoA. OPC6-CoA + Acetyl-CoA <=> CoA + 3-Oxo-OPC8-CoA (R07891, EC 2.3.1.16). Catalysed by acetyl-CoA acyltransferase: yusK.
* 3-Oxo-OPC6-CoA <=> OPC4-CoA. OPC4-CoA + Acetyl-CoA <=> CoA + 3-Oxo-OPC6-CoA (R07895, EC 2.3.1.16). Catalysed by acetyl-CoA acyltransferase: yusK.
* 3-Oxo-OPC4-CoA <=> (+)-7-Isojasmonic acid CoA. (+)-7-Isojasmonic acid CoA + Acetyl-CoA <=> CoA + 3-Oxo-OPC4-CoA (R07899, EC 2.3.1.16). Catalysed by acetyl-CoA acyltransferase: yusK.
* Pyruvate <=> Oxaloacetate. ATP + Pyruvate + HCO3- <=> ADP + Orthophosphate + Oxaloacetate (R00344, EC 6.4.1.1). Catalysed by pyruvate carboxylase: pyc (BACAU_1443).
* (2S)-Ethylmalonyl-CoA <=> (2R)-Ethylmalonyl-CoA (R09979, EC 5.1.99.1). Catalysed by methylmalonyl-CoA/ethylmalonyl-CoA epimerase: yqjC.
* 2-Oxoglutarate <=> L-Glutamate. L-Glutamate + NADP+ + H2O <=> 2-Oxoglutarate + Ammonia + NADPH + H+ (R00248, EC 1.4.1.13). Catalysed by glutamate synthase (NADPH) large chain: gltB (BACAU_1866); glutamate synthase (NADPH) small chain: gltD (BACAU_1865).
* D-Erythrose 4-phosphate + Glycerone phosphate <=> Sedoheptulose 1,7-bisphosphate. Sedoheptulose 1,7-bisphosphate <=> Glycerone phosphate + D-Erythrose 4-phosphate (R01829, EC 4.1.2.13). Catalysed by fructose-bisphosphate aldolase, class II: fbaA.
* Geranylgeranyl diphosphate <=> Prephytoene diphosphate. 2 Geranylgeranyl diphosphate <=> Diphosphate + Prephytoene diphosphate (R02065, EC 2.5.1.32). Catalysed by 15-cis-phytoene synthase: yisP (BACAU_1054).
* Prephytoene diphosphate <=> 15-cis-Phytoene. Prephytoene diphosphate <=> Diphosphate + 15-cis-Phytoene (R04218, EC 2.5.1.32). Catalysed by 15-cis-phytoene synthase: yisP.
* trans-Anhydromevalonate 5-phosphate <=> Isopentenyl phosphate. trans-Anhydromevalonate 5-phosphate <=> Isopentenyl phosphate + CO2 (R12895, EC 4.1.1.126). Catalysed by flavin prenyltransferase: yclB (BACAU_0316).
* 5-Aminopentanoate <=> 5-Oxopentanoate. 5-Aminopentanoate + 2-Oxoglutarate <=> 5-Oxopentanoate + L-Glutamate (R02274, EC 2.6.1.48). Catalysed by 4-aminobutyrate aminotransferase / (S)-3-amino-2-methylpropionate transaminase / 5-aminovalerate transaminase: gabT.
* 5-Oxopentanoate <=> Glutarate. 5-Oxopentanoate + NAD+ + H2O <=> Glutarate + NADH + H+ (R02401, EC 1.2.1.20). Catalysed by succinate-semialdehyde dehydrogenase / glutarate-semialdehyde dehydrogenase: gabD.
* L-Lysine <=> D-Lysine (R00460, EC 5.1.1.10). Catalysed by amino-acid racemase: racX (BACAU_0469).
* L-2-Aminoadipate <=> 2-Oxoadipate. L-2-Aminoadipate + 2-Oxoglutarate <=> 2-Oxoadipate + L-Glutamate (R01939, EC 2.6.1.39). Catalysed by 2-aminoadipate transaminase: BACAU_3175.
* Hydroxypyruvate <=> D-Glycerate. D-Glycerate + NAD+ <=> Hydroxypyruvate + NADH + H+ (R01388, EC 1.1.1.81). Catalysed by glyoxylate/hydroxypyruvate/2-ketogluconate reductase: yvcT (BACAU_3221).
* D-Glycerate <=> 2-Phospho-D-glycerate. D-Glycerate + ATP <=> 2-Phospho-D-glycerate + ADP (R08572, EC 2.7.1.165). Catalysed by glycerate 2-kinase: glxK (BACAU_0014).
* Glycolate + Oxygen <=> Glyoxylate + Hydrogen peroxide (R00475, EC 1.1.3.15). Catalysed by glycolate dehydrogenase FAD-linked subunit: glcD (BACAU_2592); glycolate dehydrogenase iron-sulfur subunit: glcF (BACAU_2593).
* Glyoxylate + L-Glutamate <=> 2-Oxoglutarate + Glycine. Glycine + 2-Oxoglutarate <=> Glyoxylate + L-Glutamate (R00372, EC 2.6.1.-). Catalysed by 2-aminoadipate transaminase: BACAU_3175.
* Glyoxylate <=> Glycine. L-Alanine + Glyoxylate <=> Pyruvate + Glycine (R00369, EC 2.6.1.-). Catalysed by 2-aminoadipate transaminase: BACAU_3175.
* Hydroxypyruvate <=> D-Glycerate. D-Glycerate + NADP+ <=> Hydroxypyruvate + NADPH + H+ (R01392, EC 1.1.1.79, 1.1.1.81). Catalysed by glyoxylate/hydroxypyruvate/2-ketogluconate reductase: yvcT.
* Uridine <=> alpha-D-Ribose 1-phosphate. Uridine + Orthophosphate <=> Uracil + alpha-D-Ribose 1-phosphate (R01876, EC 2.4.2.2). Catalysed by pyrimidine-nucleoside phosphorylase: pdp (BACAU_3667).
* 4-Hydroxy-3-polyprenylbenzoate <=> 2-Polyprenylphenol. 2-Polyprenylphenol + CO2 <=> 4-Hydroxy-3-polyprenylbenzoate (R04985, EC 4.1.1.98). Catalysed by flavin prenyltransferase: yclB.
* 2-Methoxy-6-all-trans-polyprenyl-1,4-benzoquinol <=> 5-Methoxy-2-methyl-3-(all-trans-polyprenyl)benzene-1,4-diol. S-Adenosyl-L-methionine + 2-Methoxy-6-all-trans-polyprenyl-1,4-benzoquinol <=> S-Adenosyl-L-homocysteine + 5-Methoxy-2-methyl-3-(all-trans-polyprenyl)benzene-1,4-diol (R09737, EC 2.1.1.201). Catalysed by demethylmenaquinone methyltransferase / 2-methoxy-6-polyprenyl-1,4-benzoquinol methylase: ubiE.
* UDP-glucose <=> UDP-glucuronate. UDP-glucose + H2O + 2 NAD+ <=> UDP-glucuronate + 2 NADH + 2 H+ (R00286, EC 1.1.1.22). Catalysed by UDPglucose 6-dehydrogenase: tuaD (BACAU_3303), ywqF (BACAU_3376).
* Xylitol <=> D-Xylulose. Xylitol + NAD+ <=> D-Xylulose + NADH + H+ (R01896, EC 1.1.1.14). Catalysed by L-iditol 2-dehydrogenase: gutB (BACAU_0625).
* D-Xylulose <=> D-Xylulose 5-phosphate. ATP + D-Xylulose <=> ADP + D-Xylulose 5-phosphate (R01639, EC 2.7.1.17). Catalysed by xylulokinase: xylB (BACAU_1706).
* Cob(II)yrinate a,c diamide <=> Adenosyl cobyrinate a,c diamide. 2 ATP + 2 Cob(II)yrinate a,c diamide + [Reduced NADPH---hemoprotein reductase] <=> 2 Triphosphate + 2 Adenosyl cobyrinate a,c diamide + [Oxidized NADPH---hemoprotein reductase] (R12184, EC 2.5.1.17). Catalysed by cob(I)alamin adenosyltransferase: yvqK (BACAU_3052).
* (3S)-3-Hydroxyadipyl-CoA <=> 3-Oxoadipyl-CoA. (3S)-3-Hydroxyadipyl-CoA + NAD+ <=> 3-Oxoadipyl-CoA + NADH + H+ (R06941, EC 1.1.1.157). Catalysed by 3-hydroxybutyryl-CoA dehydrogenase: mmgB (BACAU_2257).
* 3-Oxoadipyl-CoA <=> Succinyl-CoA. Succinyl-CoA + Acetyl-CoA <=> CoA + 3-Oxoadipyl-CoA (R00829, EC 2.3.1.16). Catalysed by acetyl-CoA acyltransferase: yusK.
* D-Fructose 6-phosphate <=> D-Mannose 6-phosphate. D-Mannose 6-phosphate <=> D-Fructose 6-phosphate (R00772, EC 5.3.1.8). Catalysed by mannose-6-phosphate isomerase: manA (BACAU_2431), pmi1 (BACAU_3321), pmi3 (BACAU_3614).
* Oxaloacetate <=> L-Aspartate. L-Aspartate + 2-Oxoglutarate <=> Oxaloacetate + L-Glutamate (R00355, EC 2.6.1.1). Catalysed by aspartate aminotransferase: aspB; aspartate aminotransferase: yhdR.
* N-Acetyl-L-citrulline <=> L-Citrulline. N-Acetyl-L-citrulline + H2O <=> Acetate + L-Citrulline (R09107, EC 3.5.1.16). Catalysed by acetylornithine deacetylase: yodQ.
* Anthraniloyl-CoA <=> 2-Methylquinolin-4-ol. Anthraniloyl-CoA + 2 Malonyl-CoA <=> 2-Methylquinolin-4-ol + 3 CO2 + 3 CoA (R12049, EC 2.3.1.-). Catalysed by acyl carrier protein: acpP (BACAU_1546), dfnX (BACAU_2219).
* Indoleglycerol phosphate <=> Indole. Indoleglycerol phosphate <=> Indole + D-Glyceraldehyde 3-phosphate (R02340, EC 4.2.1.20). Catalysed by tryptophan synthase alpha chain: trpA; tryptophan synthase beta chain: trpB.
* Acetate <=> Acetyl-CoA. ATP + Acetate + CoA <=> AMP + Diphosphate + Acetyl-CoA (R00235, EC 6.2.1.1). Catalysed by acetyl-CoA synthetase: acsA1 (BACAU_2667), acsA3 (BACAU_2696).
* 5,10-Methylenetetrahydrofolate <=> 5-Methyltetrahydrofolate. 5-Methyltetrahydrofolate + NAD+ <=> 5,10-Methylenetetrahydrofolate + NADH + H+ (R07168, EC 1.5.1.54). Catalysed by methionine synthase / methylenetetrahydrofolate reductase (NADH): yitJ.
* 2-Oxo-3-hydroxy-4-phosphobutanoate <=> O-Phospho-4-hydroxy-L-threonine. O-Phospho-4-hydroxy-L-threonine + 2-Oxoglutarate <=> 2-Oxo-3-hydroxy-4-phosphobutanoate + L-Glutamate (R05085, EC 2.6.1.52). Catalysed by phosphoserine aminotransferase: serC.
* L-4-Hydroxyphenylglycine + L-Arginine + L-Serine <=> Nocardicin G. 5 ATP + 3 L-4-Hydroxyphenylglycine + L-Arginine + L-Serine + H2O <=> 5 AMP + 5 Diphosphate + Nocardicin G + L-4-Hydroxyphenylglycyl-L-arginine (R10880). Catalysed by MbtH protein: ybdZ (BACAU_2928).
* Thiamin monophosphate <=> Thiamine. Thiamin monophosphate + H2O <=> Thiamine + Orthophosphate (R02135, EC 3.1.3.1, 3.1.3.100). Catalysed by alkaline phosphatase: phoA; ribosome biogenesis GTPase / thiamine phosphate phosphatase: yloQ (BACAU_1532).
* Thiamine <=> Thiamin diphosphate. ATP + Thiamine <=> AMP + Thiamin diphosphate (R00619, EC 2.7.6.2). Catalysed by thiamine pyrophosphokinase: thiN (BACAU_1534).
* 2-trans,6-trans-Farnesal <=> Farnesoic acid. 2-trans,6-trans-Farnesal + NAD+ + H2O <=> Farnesoic acid + NADH + H+ (R08146, EC 1.2.1.3). Catalysed by aldehyde dehydrogenase (NAD+): dhaS (BACAU_1906), ywdH (BACAU_2678), aldX2 (BACAU_3704).
* 3-Ureidopropionate <=> beta-Alanine. 3-Ureidopropionate + H2O <=> beta-Alanine + CO2 + Ammonia (R00905, EC 3.5.1.6). Catalysed by beta-ureidopropionase / N-carbamoyl-L-amino-acid hydrolase: BACAU_0480.
* (R)-3-Ureidoisobutyrate <=> (R)-3-Amino-2-methylpropanoate. (R)-3-Ureidoisobutyrate + H2O <=> (R)-3-Amino-2-methylpropanoate + CO2 + Ammonia (R04666, EC 3.5.1.6). Catalysed by beta-ureidopropionase / N-carbamoyl-L-amino-acid hydrolase: BACAU_0480.
* (S)-Allantoin <=> Allantoate. (S)-Allantoin + H2O <=> Allantoate (R02425, EC 3.5.2.5). Catalysed by allantoinase: pucH (BACAU_2979).
* L-Threonine <=> 2-Oxobutanoate. L-Threonine <=> 2-Oxobutanoate + Ammonia (R00996, EC 4.3.1.19). Catalysed by threonine dehydratase: ilvA1 (BACAU_1997), ilvA2 (BACAU_1998).
* 7,8-Dihydroneopterin 3'-triphosphate <=> 6-Pyruvoyltetrahydropterin. 7,8-Dihydroneopterin 3'-triphosphate <=> 6-Pyruvoyltetrahydropterin + Triphosphate (R04286, EC 4.2.3.12). Catalysed by 6-pyruvoyltetrahydropterin/6-carboxytetrahydropterin synthase: queD.
* Ammonia <=> L-Glutamine. ATP + L-Glutamate + Ammonia <=> ADP + Orthophosphate + L-Glutamine (R00253, EC 6.3.1.2). Catalysed by glutamine synthetase: glnA (BACAU_1700).
* (2R)-3-Sulfolactate <=> 3-Sulfopyruvate. (2R)-3-Sulfolactate + NAD+ <=> 3-Sulfopyruvate + NADH + H+ (R07136, EC 1.1.1.37). Catalysed by malate dehydrogenase: mdh.
* L-Arginine <=> L-Ornithine + Urea. L-Arginine + H2O <=> L-Ornithine + Urea (R00551, EC 3.5.3.1). Catalysed by arginase: rocF (BACAU_3732).
* 3-Oxopropanoate <=> Acetyl-CoA. 3-Oxopropanoate + CoA + NAD+ <=> Acetyl-CoA + CO2 + NADH + H+ (R00705, EC 1.2.1.18, 1.2.1.27). Catalysed by malonate-semialdehyde dehydrogenase (acetylating) / methylmalonate-semialdehyde dehydrogenase: mmsA (BACAU_3692).
* 3-Oxopropanoate <=> Acetyl-CoA. 3-Oxopropanoate + CoA + NADP+ <=> Acetyl-CoA + CO2 + NADPH + H+ (R00706, EC 1.2.1.18). Catalysed by malonate-semialdehyde dehydrogenase (acetylating) / methylmalonate-semialdehyde dehydrogenase: mmsA.
* O-Phospho-L-homoserine <=> L-Threonine. O-Phospho-L-homoserine + H2O <=> L-Threonine + Orthophosphate (R01466, EC 4.2.3.1). Catalysed by threonine synthase: thrC (BACAU_2965).
* Reduced FMN <=> FMN. Reduced FMN + NAD+ <=> FMN + NADH + H+ (R05705, EC 1.5.1.39). Catalysed by FMN reductase [NAD(P)H]: ycnD (BACAU_0347).
* L-Ribulose 5-phosphate <=> D-Xylulose 5-phosphate (R05850, EC 5.1.3.4). Catalysed by L-ribulose-5-phosphate 4-epimerase: araD (BACAU_2601).
* Long-chain acyl-[acyl-carrier protein] <=> Pimeloyl-[acyl-carrier protein]. Long-chain acyl-[acyl-carrier protein] + 2 Reduced flavodoxin + 3 Oxygen <=> Pimeloyl-[acyl-carrier protein] + n-Alkanal + 2 Oxidized flavodoxin + 3 H2O (R10123, EC 1.14.14.46). Catalysed by pimeloyl-[acyl-carrier protein] synthase: bioI (BACAU_1782).
* L-Serine <=> Pyruvate. L-Serine <=> Pyruvate + Ammonia (R00220, EC 4.3.1.17, 4.3.1.19). Catalysed by L-serine dehydratase: sdAB (BACAU_1539), sdaAA (BACAU_1540); threonine dehydratase: ilvA1, ilvA2.
* 3-Aminopropanal <=> beta-Alanine. 3-Aminopropanal + NAD+ + H2O <=> beta-Alanine + NADH + H+ (R00904, EC 1.2.1.3). Catalysed by aldehyde dehydrogenase (NAD+): dhaS, ywdH, aldX2.
* 8-Amino-7-(carboxyamino)nonanoate <=> Dethiobiotin. 8-Amino-7-(carboxyamino)nonanoate + ATP <=> Dethiobiotin + ADP + Orthophosphate (R12934, EC 6.3.3.3). Catalysed by dethiobiotin synthetase: bioD.
* UDP-N-acetyl-alpha-D-glucosamine <=> UDP-N-acetyl-2-amino-2-deoxy-D-glucuronate. UDP-N-acetyl-alpha-D-glucosamine + 2 NAD+ + H2O <=> UDP-N-acetyl-2-amino-2-deoxy-D-glucuronate + 2 NADH + 2 H+ (R00421, EC 1.1.1.136). Catalysed by UDP-N-acetyl-D-glucosamine dehydrogenase: vipA1 (BACAU_3150).
* Decaprenol phosphate + UDP-N-acetyl-D-glucosamine <=> GlcNAc-pyrophosphoryldecaprenol. UDP-N-acetyl-D-glucosamine + Decaprenol phosphate <=> UMP + GlcNAc-pyrophosphoryldecaprenol (R12075, EC 2.7.8.35). Catalysed by UDP-GlcNAc:undecaprenyl-phosphate/decaprenyl-phosphate GlcNAc-1-phosphate transferase: tagO (BACAU_3298).
* GDP-4-dehydro-6-deoxy-D-mannose <=> GDP-4-amino-4,6-dideoxy-alpha-D-mannose. GDP-4-amino-4,6-dideoxy-alpha-D-mannose + 2-Oxoglutarate <=> GDP-4-dehydro-6-deoxy-D-mannose + L-Glutamate (R10460, EC 2.6.1.102). Catalysed by perosamine synthetase: rfbE (BACAU_3147).
* 1D-myo-Inositol 3-phosphate <=> myo-Inositol. 1D-myo-Inositol 3-phosphate + H2O <=> myo-Inositol + Orthophosphate (R01187, EC 3.1.3.25). Catalysed by myo-inositol-1(or 4)-monophosphatase: yktc1 (BACAU_0161), suhB1 (BACAU_1427).
* N4-Acetylaminobutanal <=> 4-Acetamidobutanoate. N4-Acetylaminobutanal + NAD+ + H2O <=> 4-Acetamidobutanoate + NADH + H+ (R05050, EC 1.2.1.3). Catalysed by aldehyde dehydrogenase (NAD+): dhaS, ywdH, aldX2.
* 1-Acyl-sn-glycerol 3-phosphate <=> Phosphatidate. Phosphatidate + CoA <=> 1-Acyl-sn-glycerol 3-phosphate + Acyl-CoA (R02241, EC 2.3.1.51). Catalysed by 1-acyl-sn-glycerol-3-phosphate acyltransferase: yhdO (BACAU_0937), ypkP (BACAU_2001).
* [Lipoyl-carrier protein E2]-N6-octanoyl-L-lysine <=> Enzyme N6-(dihydrolipoyl)lysine. [Lipoyl-carrier protein E2]-N6-octanoyl-L-lysine + [Fe-S] cluster scaffold protein carrying a [4Fe-4S]2+ cluster + 2 S-Adenosyl-L-methionine + 2 Reduced [2Fe-2S] ferredoxin + 8 H+ <=> Enzyme N6-(dihydrolipoyl)lysine + [Fe-S] cluster scaffold protein + 2 Hydrogen sulfide + 4 Fe2+ + 2 L-Methionine + 2 5'-Deoxyadenosine + 2 Oxidized [2Fe-2S] ferredoxin (R12423, EC 2.8.1.8). Catalysed by lipoyl synthase: lipA.
* 2,5-Dioxopentanoate <=> 2-Oxoglutarate. 2,5-Dioxopentanoate + NADP+ + H2O <=> 2-Oxoglutarate + NADPH + H+ (R00264, EC 1.2.1.3). Catalysed by aldehyde dehydrogenase (NAD+): dhaS, ywdH, aldX2.
* dTDP-4-amino-4,6-dideoxy-D-galactose <=> dTDP-4-acetamido-4,6-dideoxy-alpha-D-galactose. Acetyl-CoA + dTDP-4-amino-4,6-dideoxy-D-galactose <=> CoA + dTDP-4-acetamido-4,6-dideoxy-alpha-D-galactose (R10142, EC 2.3.1.210). Catalysed by dTDP-4-amino-4,6-dideoxy-D-galactose acyltransferase: spsD (BACAU_3537).
* L-Ornithine <=> D-Ornithine (R00672, EC 5.1.1.10). Catalysed by amino-acid racemase: racX.
* L-Arogenate <=> L-Phenylalanine. L-Arogenate <=> L-Phenylalanine + H2O + CO2 (R00691, EC 4.2.1.51). Catalysed by prephenate dehydratase: pheA.
* L-Glutamate 5-semialdehyde <=> L-Glutamate. L-Glutamate 5-semialdehyde + NADP+ + H2O <=> L-Glutamate + NADPH + H+ (R13148, EC 1.2.1.88). Catalysed by 1-pyrroline-5-carboxylate dehydrogenase: rocA1 (BACAU_0288), rocA3 (BACAU_3527).
* Nitrate <=> Nitrite. Nitrate + Hydroquinone <=> Nitrite + Quinone + H2O (R09497, EC 1.7.5.1). Catalysed by nitrate reductase / nitrite oxidoreductase, alpha subunit: narG; nitrate reductase / nitrite oxidoreductase, beta subunit: narH; nitrate reductase gamma subunit: narI.
* D-Glucose 1-phosphate <=> D-Glucose 6-phosphate (R08639, EC 5.4.2.2). Catalysed by phosphoglucomutase: manB.
* UDP-N-acetyl-alpha-D-glucosamine <=> UDP-N-acetyl-D-mannosamine (R00420, EC 5.1.3.14). Catalysed by UDP-N-acetylglucosamine 2-epimerase (non-hydrolysing): mnaA (BACAU_3311).
* Hexadecanoic acid <=> Palmitoyl-CoA. ATP + Hexadecanoic acid + CoA <=> AMP + Palmitoyl-CoA + Diphosphate (R01280, EC 6.2.1.3). Catalysed by long-chain-fatty-acid---CoA ligase: fadD1 (BACAU_1007), lcfA (BACAU_2578).
* D-Ribose 5-phosphate <=> 5-Phospho-alpha-D-ribose 1-diphosphate. ATP + D-Ribose 5-phosphate <=> AMP + 5-Phospho-alpha-D-ribose 1-diphosphate (R01049, EC 2.7.6.1). Catalysed by ribose-phosphate pyrophosphokinase: prs (BACAU_0052).
* D-Ribose 5-phosphate + D-Glyceraldehyde 3-phosphate + L-Glutamine <=> Pyridoxal phosphate. D-Ribose 5-phosphate + D-Glyceraldehyde 3-phosphate + L-Glutamine <=> Pyridoxal phosphate + L-Glutamate + 3 H2O + Orthophosphate (R10089, EC 4.3.3.6). Catalysed by pyridoxal 5'-phosphate synthase pdxS subunit: pdxS (BACAU_0011); pyridoxal 5'-phosphate synthase pdxT subunit: pdxT (BACAU_0012).
* 2-Oxoadipate <=> Glutaryl-CoA. 2-Oxoadipate + CoA + NAD+ <=> Glutaryl-CoA + CO2 + NADH + H+ (R01933, EC 1.2.1.-). Catalysed by dihydrolipoyl dehydrogenase: acoL, pdhD, dld; 2-oxoglutarate dehydrogenase E2 component (dihydrolipoamide succinyltransferase): odhB.
* Cadaverine <=> N-Hydroxycadaverine. Cadaverine + FADH2 + Oxygen <=> N-Hydroxycadaverine + FAD + H2O (R13598, EC 1.14.13.-). Catalysed by putrescine/cadaverine/1,3-diaminopropane N-hydroxylase: iucD (BACAU_0966).
* Malonyl-[acyl-carrier protein] + Hexadecanoyl-[acp] <=> 3-Oxostearoyl-[acp]. Hexadecanoyl-[acp] + Malonyl-[acyl-carrier protein] <=> 3-Oxostearoyl-[acp] + Acyl-carrier protein + CO2 (R07762, EC 2.3.1.179). Catalysed by 3-oxoacyl-[acyl-carrier-protein] synthase II: fabF1, fabF3.
* 3-Oxostearoyl-[acp] <=> (3R)-3-Hydroxyoctadecanoyl-[acyl-carrier protein]. 3-Oxostearoyl-[acp] + NADPH + H+ <=> (3R)-3-Hydroxyoctadecanoyl-[acyl-carrier protein] + NADP+ (R07763, EC 1.1.1.100). Catalysed by 3-oxoacyl-[acyl-carrier protein] reductase: fabG1, fabG3, dfnC, fabG7.
* (3R)-3-Hydroxyoctadecanoyl-[acyl-carrier protein] <=> (2E)-Octadecenoyl-[acp]. (3R)-3-Hydroxyoctadecanoyl-[acyl-carrier protein] <=> (2E)-Octadecenoyl-[acp] + H2O (R07764, EC 2.3.1.-, 4.2.1.-). Catalysed by 3-hydroxyacyl-[acyl-carrier-protein] dehydratase: fabZ.
* (2E)-Octadecenoyl-[acp] <=> Octadecanoyl-[acyl-carrier protein]. (2E)-Octadecenoyl-[acp] + NADH + H+ <=> Octadecanoyl-[acyl-carrier protein] + NAD+ (R07765, EC 1.3.1.9). Catalysed by enoyl-[acyl-carrier protein] reductase I: fabI.
* Octanoic acid <=> [Lipoyl-carrier protein E2]-N6-octanoyl-L-lysine. ATP + Octanoic acid + Lipoyl-carrier protein E2 <=> [Lipoyl-carrier protein E2]-N6-octanoyl-L-lysine + AMP + Diphosphate (R12429, EC 6.3.1.20). Catalysed by lipoate---protein ligase: yhfJ (BACAU_1005).
* Retinol <=> Retinal. Retinol + NAD+ <=> Retinal + NADH + H+ (R02124, EC 1.1.1.1). Catalysed by S-(hydroxymethyl)glutathione dehydrogenase / alcohol dehydrogenase: adhB1 (BACAU_0296), adhB3 (BACAU_0505); alcohol dehydrogenase, propanol-preferring: adh1 (BACAU_1710).
* CoA <=> Acyl-carrier protein. CoA + Apo-[acyl-carrier protein] <=> Adenosine 3',5'-bisphosphate + Acyl-carrier protein (R01625, EC 2.7.8.7, 2.7.8.-). Catalysed by holo-[acyl-carrier protein] synthase: acpS (BACAU_0435); 4'-phosphopantetheinyl transferase: sfp (BACAU_0310).
* Butanoyl-CoA <=> Acetoacetyl-CoA. Butanoyl-CoA + Acetoacetate <=> Butanoic acid + Acetoacetyl-CoA (R01365, EC 2.8.3.9). Catalysed by acetate CoA/acetoacetate CoA-transferase alpha subunit: yodS (BACAU_1957); acetate CoA/acetoacetate CoA-transferase beta subunit: yodR (BACAU_1956).
* Acetoacetyl-CoA <=> Acetoacetate. Succinyl-CoA + Acetoacetate <=> Succinate + Acetoacetyl-CoA (R00410, EC 2.8.3.5). Catalysed by 3-oxoacid CoA-transferase subunit A: scoA (BACAU_1779); 3-oxoacid CoA-transferase subunit B: scoB (BACAU_1778).
* Acetoacetyl-CoA <=> Acetoacetate. Acetoacetyl-CoA + Acetate <=> Acetoacetate + Acetyl-CoA (R01359, EC 2.8.3.8). Catalysed by acetate CoA/acetoacetate CoA-transferase alpha subunit: yodS; acetate CoA/acetoacetate CoA-transferase beta subunit: yodR.
* Acetoacetyl-CoA <=> (S)-3-Hydroxybutanoyl-CoA. (S)-3-Hydroxybutanoyl-CoA + NADP+ <=> Acetoacetyl-CoA + NADPH + H+ (R01976, EC 1.1.1.157). Catalysed by 3-hydroxybutyryl-CoA dehydrogenase: mmgB.
* 3-Oxopropanoate <=> beta-Alanine. beta-Alanine + 2-Oxoglutarate <=> 3-Oxopropanoate + L-Glutamate (R00908, EC 2.6.1.19). Catalysed by 4-aminobutyrate aminotransferase / (S)-3-amino-2-methylpropionate transaminase / 5-aminovalerate transaminase: gabT.
* Propanoyl-CoA <=> Propanoyl phosphate. Propanoyl-CoA + Orthophosphate <=> Propanoyl phosphate + CoA (R00921, EC 2.3.1.8). Catalysed by phosphate acetyltransferase: eutD.
* Propanoyl-CoA <=> 2-Methylacetoacetyl-CoA. Propanoyl-CoA + Acetyl-CoA <=> CoA + 2-Methylacetoacetyl-CoA (R00927, EC 2.3.1.16). Catalysed by acetyl-CoA acyltransferase: yusK.
* Propanoyl-CoA <=> Enzyme N6-(S-propyldihydrolipoyl)lysine. Propanoyl-CoA + Enzyme N6-(dihydrolipoyl)lysine <=> CoA + Enzyme N6-(S-propyldihydrolipoyl)lysine (R10998, EC 2.3.1.168). Catalysed by 2-oxoisovalerate dehydrogenase E2 component (dihydrolipoyl transacylase): bkdB.
* Fumarate <=> L-Aspartate. L-Aspartate <=> Fumarate + Ammonia (R00490, EC 4.3.1.1). Catalysed by aspartate ammonia-lyase: ansB3 (BACAU_2180).
* L-Glutamate <=> L-Glutamine. L-Glutamine + H2O <=> L-Glutamate + Ammonia (R00256, EC 3.5.1.2, 6.3.5.5). Catalysed by glutaminase: ybgJ (BACAU_0222), ylaM (BACAU_1440); carbamoyl-phosphate synthase large subunit: carB, pyrAB; carbamoyl-phosphate synthase small subunit: carA, pyrAA; phosphoribosylformylglycinamidine synthase subunit PurQ / glutaminase: purQ.
* 2-Oxoglutaramate <=> 2-Oxoglutarate. 2-Oxoglutaramate + H2O <=> 2-Oxoglutarate + Ammonia (R00269, EC 3.5.1.3). Catalysed by omega-amidase: ykrU (BACAU_1312).
* L-Glutamate <=> D-Glutamate (R00260, EC 5.1.1.3). Catalysed by glutamate racemase: racE (BACAU_2562).
* 2-Oxoglutarate <=> L-Glutamate. 2 L-Glutamate + NADP+ <=> L-Glutamine + 2-Oxoglutarate + NADPH + H+ (R00114, EC 1.4.1.13). Catalysed by glutamate synthase (NADPH) large chain: gltB; glutamate synthase (NADPH) small chain: gltD.
* L-Glutamate <=> (S)-1-Pyrroline-5-carboxylate. (S)-1-Pyrroline-5-carboxylate + NAD+ + 2 H2O <=> L-Glutamate + NADH + H+ (R00707, EC 1.2.1.88). Catalysed by 1-pyrroline-5-carboxylate dehydrogenase: rocA1, rocA3.
* 2-Oxoglutarate <=> L-Glutamate. L-Glutamate + NAD+ + H2O <=> 2-Oxoglutarate + Ammonia + NADH + H+ (R00243, EC 1.4.1.2). Catalysed by glutamate dehydrogenase: gluD (BACAU_2120), gudB (BACAU_3528).
* Glyoxylate <=> Glycolate. Glycolate + NADP+ <=> Glyoxylate + NADPH + H+ (R00465, EC 1.1.1.79). Catalysed by glyoxylate/hydroxypyruvate/2-ketogluconate reductase: yvcT.
* (4R)-4-Hydroxy-2-oxoglutarate <=> L-erythro-4-Hydroxyglutamate. L-erythro-4-Hydroxyglutamate + 2-Oxoglutarate <=> (4R)-4-Hydroxy-2-oxoglutarate + L-Glutamate (R05052, EC 2.6.1.1). Catalysed by aspartate aminotransferase: aspB; aspartate aminotransferase: yhdR.
